A KEGG organism pathway
Organism: Daphnia magna (water flea) (Eukaryotes > Animals > other Arthropods > Crustaceans) (part 1 of 2)
The steps and any description are KEGG's general ones. This genome's genes are matched to them by orthology.

Reaction sequence 1 (genes listed for only part of it):
1) D-Ribulose 1,5-bisphosphate <=> 2-Phosphoglycolate + 3-Phospho-D-glycerate. Reaction R03140. No gene is listed for this step.
2) 2-Phosphoglycolate <=> Glycolate. 2-Phosphoglycolate + H2O <=> Glycolate + Orthophosphate (R01334, EC 3.1.3.18). Catalysed by phosphoglycolate phosphatase: 116920314.
3) Glycolate + Oxygen <=> Glyoxylate + Hydrogen peroxide (R00475, EC 1.1.3.15). Catalysed by (S)-2-hydroxy-acid oxidase: Hao (116917930), 116926534.
4) Hydrogen peroxide <=> Oxygen. 2 Hydrogen peroxide <=> Oxygen + 2 H2O (R00009, EC 1.11.1.6). Catalysed by catalase: 116926893.
5) From the product of step 3: Glyoxylate + L-Glutamate <=> 2-Oxoglutarate + Glycine. Glycine + 2-Oxoglutarate <=> Glyoxylate + L-Glutamate (R00372, EC 2.6.1.44). Catalysed by alanine-glyoxylate transaminase / (R)-3-amino-2-methylpropionate-pyruvate transaminase: 116918821; alanine-glyoxylate transaminase / serine-glyoxylate transaminase / serine-pyruvate transaminase: Agxt (116919238).
  Alternative to step 5: Glyoxylate => Glycine. L-Alanine + Glyoxylate <=> Pyruvate + Glycine (R00369, EC 2.6.1.44). Catalysed by alanine-glyoxylate transaminase / (R)-3-amino-2-methylpropionate-pyruvate transaminase: 116918821; alanine-glyoxylate transaminase / serine-glyoxylate transaminase / serine-pyruvate transaminase: Agxt.
6) Glycine <=> L-Serine. 5,10-Methylenetetrahydrofolate + Glycine + H2O <=> Tetrahydrofolate + L-Serine (R00945, EC 2.1.2.1). Catalysed by glycine hydroxymethyltransferase: Shmt (116920876), 116929427.
7) L-Serine + Glyoxylate <=> Hydroxypyruvate + Glycine (R00588, EC 2.6.1.45). Catalysed by alanine-glyoxylate transaminase / serine-glyoxylate transaminase / serine-pyruvate transaminase: Agxt.
8) Hydroxypyruvate <=> D-Glycerate. D-Glycerate + NAD+ <=> Hydroxypyruvate + NADH + H+ (R01388, EC 1.1.1.81). Catalysed by glyoxylate/hydroxypyruvate reductase: 116920035. Alternatively: D-Glycerate + NADP+ <=> Hydroxypyruvate + NADPH + H+ (R01392, EC 1.1.1.79, 1.1.1.81). Catalysed by glyoxylate/hydroxypyruvate reductase: 116920035.
9) D-Glycerate <=> 3-Phospho-D-glycerate. Reaction R01514. No gene is listed for this step.
10) From the product of step 7: Glycine <=> Ammonia. Glycine + Tetrahydrofolate + NAD+ <=> 5,10-Methylenetetrahydrofolate + Ammonia + CO2 + NADH + H+ (R01221, EC 1.4.1.27). Catalysed by glycine cleavage system P protein (glycine dehydrogenase): 116924904; dihydrolipoyl dehydrogenase: 116925843; glycine cleavage system T protein (aminomethyltransferase): 116918679; glycine cleavage system H protein: ppl (116923242).

Reaction sequence 2 (genes listed for only part of it):
1) L-Glutamate <=> L-Glutamyl-tRNA(Glu). tRNA(Glu) + L-Glutamate + ATP <=> L-Glutamyl-tRNA(Glu) + Diphosphate + AMP (R05578, EC 6.1.1.17). Catalysed by glutamyl-tRNA synthetase: GluRS-m (116932210); bifunctional glutamyl/prolyl-tRNA synthetase: GluProRS (116931628).
2) L-Glutamyl-tRNA(Glu) <=> (S)-4-Amino-5-oxopentanoate. Reaction R04109. No gene is listed for this step.
3) (S)-4-Amino-5-oxopentanoate <=> 5-Aminolevulinate. Reaction R02272. No gene is listed for this step.
4) 5-Aminolevulinate <=> Porphobilinogen. 2 5-Aminolevulinate <=> Porphobilinogen + 2 H2O (R00036, EC 4.2.1.24). Catalysed by porphobilinogen synthase: 116916953, 116929730, 123475668.
5) Porphobilinogen <=> Hydroxymethylbilane. 4 Porphobilinogen + H2O <=> Hydroxymethylbilane + 4 Ammonia (R00084, EC 2.5.1.61). Catalysed by hydroxymethylbilane synthase: l(3)02640 (116916018).
6) Hydroxymethylbilane <=> Uroporphyrinogen III. Hydroxymethylbilane <=> Uroporphyrinogen III + H2O (R03165, EC 4.2.1.75). Catalysed by uroporphyrinogen-III synthase: 116930994.
7) Uroporphyrinogen III <=> Coproporphyrinogen III. Reaction R03197. No gene is listed for this step.
8) Coproporphyrinogen III <=> Protoporphyrinogen IX. Coproporphyrinogen III + Oxygen <=> Protoporphyrinogen IX + 2 CO2 + 2 H2O (R03220, EC 1.3.3.3). Catalysed by coproporphyrinogen III oxidase: Coprox (116925762).
9) Protoporphyrinogen IX <=> Protoporphyrin. Protoporphyrinogen IX + 3 Oxygen <=> Protoporphyrin + 3 Hydrogen peroxide (R03222, EC 1.3.3.4). Catalysed by protoporphyrinogen/coproporphyrinogen III oxidase: 116923442, 123472494.
10) Protoporphyrin <=> Heme. Protoporphyrin + Fe2+ <=> Heme + 2 H+ (R00310, EC 4.98.1.1). Catalysed by protoporphyrin/coproporphyrin ferrochelatase: FeCH (116922733).

Reaction sequence 3 (genes listed for only part of it):
1) Acetyl-CoA <=> Acetoacetyl-CoA. 2 Acetyl-CoA <=> CoA + Acetoacetyl-CoA (R00238, EC 2.3.1.16, 2.3.1.9). Catalysed by acetyl-CoA C-acetyltransferase: Acat1 (116924792), Acat2 (116928103); acetyl-CoA acyltransferase 2: 116923473, 123472519; acetyl-CoA acyltransferase: Mtpbeta (116915735).
2) Acetoacetyl-CoA + Acetyl-CoA <=> (S)-3-Hydroxy-3-methylglutaryl-CoA. (S)-3-Hydroxy-3-methylglutaryl-CoA + CoA <=> Acetyl-CoA + H2O + Acetoacetyl-CoA (R01978, EC 2.3.3.10). Catalysed by hydroxymethylglutaryl-CoA synthase: 116933327.
3) (S)-3-Hydroxy-3-methylglutaryl-CoA <=> (R)-Mevalonate. (R)-Mevalonate + CoA + 2 NADP+ <=> (S)-3-Hydroxy-3-methylglutaryl-CoA + 2 NADPH + 2 H+ (R02082, EC 1.1.1.34). Catalysed by hydroxymethylglutaryl-CoA reductase (NADPH): Hmgcr (116915733).
4) (R)-Mevalonate <=> (R)-5-Phosphomevalonate. ATP + (R)-Mevalonate <=> ADP + (R)-5-Phosphomevalonate (R02245, EC 2.7.1.36). Catalysed by mevalonate kinase: 116927455, 123474671.
5) (R)-5-Phosphomevalonate <=> (R)-5-Diphosphomevalonate. ATP + (R)-5-Phosphomevalonate <=> ADP + (R)-5-Diphosphomevalonate (R03245, EC 2.7.4.2). Catalysed by phosphomevalonate kinase: 116921104, 123471543.
6) (R)-5-Diphosphomevalonate <=> Isopentenyl diphosphate. ATP + (R)-5-Diphosphomevalonate <=> ADP + Orthophosphate + Isopentenyl diphosphate + CO2 (R01121, EC 4.1.1.33). Catalysed by diphosphomevalonate decarboxylase: Mvd (116932026).
7) Isopentenyl diphosphate <=> Dimethylallyl diphosphate. Reaction R01123. No gene is listed for this step.

Reaction sequence 4 (genes listed for only part of it):
1) Acetyl-CoA + Oxaloacetate <=> Citrate. Citrate + CoA <=> Acetyl-CoA + H2O + Oxaloacetate (R00351, EC 2.3.3.1). Catalysed by citrate synthase: kdn (116919732).
2) Citrate <=> cis-Aconitate. Citrate <=> cis-Aconitate + H2O (R01325, EC 4.2.1.3). Catalysed by aconitate hydratase: 116916047, 116924978.
3) cis-Aconitate <=> Isocitrate. Isocitrate <=> cis-Aconitate + H2O (R01900, EC 4.2.1.3). Catalysed by aconitate hydratase: 116916047, 116924978.
4) Isocitrate <=> Glyoxylate. Reaction R00479. No gene is listed for this step.
5) Acetyl-CoA + Glyoxylate => (S)-Malate. Reaction R00472 or R00473 then R10612. No gene is listed for this step.
6) (S)-Malate <=> Oxaloacetate. (S)-Malate + NAD+ <=> Oxaloacetate + NADH + H+ (R00342, EC 1.1.1.37). Catalysed by malate dehydrogenase: Mdh1 (116928455); malate dehydrogenase: Mdh2 (116921449).

Reaction sequence 5 (genes listed for only part of it):
1) Ammonia <=> L-Glutamine. ATP + L-Glutamate + Ammonia <=> ADP + Orthophosphate + L-Glutamine (R00253, EC 6.3.1.2). Catalysed by glutamine synthetase: Gs2 (116917541).
2) L-Glutamine <=> Carbamoyl phosphate. 2 ATP + L-Glutamine + HCO3- + H2O <=> 2 ADP + Orthophosphate + L-Glutamate + Carbamoyl phosphate (R00575, EC 6.3.5.5). Catalysed by carbamoyl-phosphate synthase / aspartate carbamoyltransferase / dihydroorotase: rudimentary (116934362).
3) Carbamoyl phosphate <=> L-Citrulline. Reaction R01398. No gene is listed for this step.
4) L-Citrulline <=> N-(L-Arginino)succinate. ATP + L-Citrulline + L-Aspartate <=> AMP + Diphosphate + N-(L-Arginino)succinate (R01954, EC 6.3.4.5). Catalysed by argininosuccinate synthase: Ass (116917774).
5) N-(L-Arginino)succinate <=> L-Arginine. N-(L-Arginino)succinate <=> Fumarate + L-Arginine (R01086, EC 4.3.2.1). Catalysed by argininosuccinate lyase: Argl (116919368).
6) L-Arginine <=> CO2 + Ammonia. Reaction R13308. No gene is listed for this step.

Reaction sequence 6:
1) Dimethylallyl diphosphate + Isopentenyl diphosphate <=> Geranyl diphosphate. Dimethylallyl diphosphate + Isopentenyl diphosphate <=> Diphosphate + Geranyl diphosphate (R01658, EC 2.5.1.1). Catalysed by farnesyl diphosphate synthase: 116936610, 123466396; geranylgeranyl diphosphate synthase, type III: qm (116932753).
2) Geranyl diphosphate + Isopentenyl diphosphate <=> trans,trans-Farnesyl diphosphate. Geranyl diphosphate + Isopentenyl diphosphate <=> Diphosphate + trans,trans-Farnesyl diphosphate (R02003, EC 2.5.1.10). Catalysed by farnesyl diphosphate synthase: 116936610, 123466396; geranylgeranyl diphosphate synthase, type III: qm.
3) trans,trans-Farnesyl diphosphate + Isopentenyl diphosphate <=> Geranylgeranyl diphosphate. trans,trans-Farnesyl diphosphate + Isopentenyl diphosphate <=> Diphosphate + Geranylgeranyl diphosphate (R02061, EC 2.5.1.29). Catalysed by geranylgeranyl diphosphate synthase, type III: qm.

Further reactions:
  Delta7-Avenasterol <=> 5-Dehydroavenasterol. Delta7-Avenasterol + 2 Ferrocytochrome b5 + Oxygen + 2 H+ <=> 5-Dehydroavenasterol + 2 Ferricytochrome b5 + 2 H2O (R07486, EC 1.14.19.20). Catalysed by Delta7-sterol 5-desaturase: 116920244, 116931897.
  5-Dehydroavenasterol <=> Isofucosterol (R07487, EC 1.3.1.21). Catalysed by 7-dehydrocholesterol reductase: 116931880.
  Isofucosterol <=> beta-Sitosterol. Isofucosterol + NADPH + H+ <=> beta-Sitosterol + NADP+ (R07488, EC 1.3.1.-). Catalysed by Delta24-sterol reductase: 116922850, 116931952.
  Episterol <=> 5-Dehydroepisterol. Episterol + 2 Ferrocytochrome b5 + Oxygen + 2 H+ <=> 5-Dehydroepisterol + 2 Ferricytochrome b5 + 2 H2O (R07491, EC 1.14.19.20). Catalysed by Delta7-sterol 5-desaturase: 116920244, 116931897.
  5-Dehydroepisterol <=> 24-Methylenecholesterol (R07492, EC 1.3.1.21). Catalysed by 7-dehydrocholesterol reductase: 116931880.
  24-Methylenecholesterol <=> Campesterol. 24-Methylenecholesterol + NADPH + H+ <=> Campesterol + NADP+ (R07493, EC 1.3.1.-). Catalysed by Delta24-sterol reductase: 116922850, 116931952.
  4,4-Dimethyl-5alpha-cholesta-8,14,24-trien-3beta-ol <=> 14-Demethyllanosterol. 14-Demethyllanosterol + NADP+ <=> 4,4-Dimethyl-5alpha-cholesta-8,14,24-trien-3beta-ol + NADPH + H+ (R05639, EC 1.3.1.70). Catalysed by Delta14-sterol reductase (lamin-B receptor): 116928574.
  (9S,13S,15Z)-12-Oxo-10,11-dihydrophyto-15-enoate <=> OPC8-CoA. ATP + (9S,13S,15Z)-12-Oxo-10,11-dihydrophyto-15-enoate + CoA <=> AMP + Diphosphate + OPC8-CoA (R07887, EC 6.2.1.-). Catalysed by OPC-8:0 CoA ligase 1: 116928094, 116936661.
  4-Coumarate <=> p-Coumaroyl-CoA. ATP + 4-Coumarate + CoA <=> AMP + Diphosphate + p-Coumaroyl-CoA (R01616, EC 6.2.1.12). Catalysed by 4-coumarate--CoA ligase: 116929152, 116929155, 116929698, 116929701, 116929702, 116929703, 116930147, 123466554.
  3-Methyl-2-oxobutanoic acid <=> L-Valine. L-Valine + 2-Oxoglutarate <=> 3-Methyl-2-oxobutanoic acid + L-Glutamate (R01214, EC 2.6.1.42). Catalysed by branched-chain amino acid aminotransferase: 116935120, 123476796.
  (S)-3-Methyl-2-oxopentanoic acid <=> L-Isoleucine. L-Isoleucine + 2-Oxoglutarate <=> (S)-3-Methyl-2-oxopentanoic acid + L-Glutamate (R02199, EC 2.6.1.42). Catalysed by branched-chain amino acid aminotransferase: 116935120, 123476796.
  Riboflavin <=> FMN. ATP + Riboflavin <=> ADP + FMN (R00549, EC 2.7.1.26). Catalysed by riboflavin kinase: Rfk (116934448), 123468688.
  FMN <=> FAD. ATP + FMN <=> Diphosphate + FAD (R00161, EC 2.7.7.2). Catalysed by FAD synthetase: 116929297.
  4-Hydroxybenzoate + all-trans-Polyprenyl diphosphate <=> 4-Hydroxy-3-polyprenylbenzoate. all-trans-Polyprenyl diphosphate + 4-Hydroxybenzoate <=> 4-Hydroxy-3-polyprenylbenzoate + Diphosphate (R05000, EC 2.5.1.39). Catalysed by 4-hydroxybenzoate polyprenyltransferase: Coq2 (116922955).
  2-Methoxy-6-all-trans-polyprenyl-1,4-benzoquinol <=> 5-Methoxy-2-methyl-3-(all-trans-polyprenyl)benzene-1,4-diol. S-Adenosyl-L-methionine + 2-Methoxy-6-all-trans-polyprenyl-1,4-benzoquinol <=> S-Adenosyl-L-homocysteine + 5-Methoxy-2-methyl-3-(all-trans-polyprenyl)benzene-1,4-diol (R09737, EC 2.1.1.201). Catalysed by 2-methoxy-6-polyprenyl-1,4-benzoquinol methylase: Coq5 (116922969).
  D-Fructose 6-phosphate <=> D-Mannose 6-phosphate. D-Mannose 6-phosphate <=> D-Fructose 6-phosphate (R00772, EC 5.3.1.8). Catalysed by mannose-6-phosphate isomerase: Mpi (116919493).
  D-Mannose 1-phosphate <=> GDP-mannose. GTP + D-Mannose 1-phosphate <=> Diphosphate + GDP-mannose (R00885, EC 2.7.7.13). Catalysed by mannose-1-phosphate guanylyltransferase: Gmppa (116917510), Gmppb (116918984).
  Glycine <=> 5-Aminolevulinate. Succinyl-CoA + Glycine <=> 5-Aminolevulinate + CoA + CO2 (R00830, EC 2.3.1.37). Catalysed by 5-aminolevulinate synthase: Alas (116921349).
  L-Methionine <=> S-Adenosyl-L-methionine. Orthophosphate + Diphosphate + S-Adenosyl-L-methionine <=> ATP + L-Methionine + H2O (R00177, EC 2.5.1.6). Catalysed by S-adenosylmethionine synthetase: Sam-S (116917282), 116919597.
  meso-2,6-Diaminoheptanedioate <=> L-Lysine. meso-2,6-Diaminoheptanedioate <=> L-Lysine + CO2 (R00451, EC 4.1.1.20). Catalysed by diaminopimelate decarboxylase: 116920541.
  L-Tryptophan <=> Tryptamine. L-Tryptophan <=> Tryptamine + CO2 (R00685, EC 4.1.1.105, 4.1.1.28). Catalysed by aromatic-L-amino-acid/L-tryptophan decarboxylase: 116919686, 116934216.
  Amylose <=> Starch (R02110, EC 2.4.1.18). Catalysed by 1,4-alpha-glucan branching enzyme: 116915812, 116916613.
  L-Aspartate <=> beta-Alanine. L-Aspartate <=> beta-Alanine + CO2 (R00489, EC 4.1.1.11, 4.1.1.15). Catalysed by glutamate decarboxylase: Gad1 (116928023); sulfinoalanine decarboxylase / aspartate 1-decarboxylase: 116921474, black (116931141).
  Phenylpyruvate <=> L-Phenylalanine. L-Phenylalanine + 2-Oxoglutarate <=> Phenylpyruvate + L-Glutamate (R00694, EC 2.6.1.1, 2.6.1.5). Catalysed by tyrosine aminotransferase: Tat (116930874); aspartate aminotransferase, cytoplasmic: Got1 (116922889); aspartate aminotransferase, mitochondrial: Got2 (116921541).
  24-Methylenecholesterol <=> 24-epi-Campesterol. 24-Methylenecholesterol + NADPH + H+ <=> 24-epi-Campesterol + NADP+ (R11096, EC 1.3.1.-). Catalysed by Delta24-sterol reductase: 116922850, 116931952.
  trans,trans-Farnesyl diphosphate <=> ditrans,polycis-Polyprenyl diphosphate. trans,trans-Farnesyl diphosphate + n Isopentenyl diphosphate <=> ditrans,polycis-Polyprenyl diphosphate + n Diphosphate (R05556, EC 2.5.1.87). Catalysed by ditrans,polycis-polyprenyl diphosphate synthase: Dhdds (116925770).
  trans,trans-Farnesyl diphosphate <=> all-trans-Decaprenyl diphosphate. trans,trans-Farnesyl diphosphate + 7 Isopentenyl diphosphate <=> all-trans-Decaprenyl diphosphate + 7 Diphosphate (R09249, EC 2.5.1.91). Catalysed by decaprenyl-diphosphate synthase subunit 1: 116915740, 116915741, 116920357, 116931688, 123471410; decaprenyl-diphosphate synthase subunit 2: 116931687, 116932286.
  trans,trans-Farnesyl diphosphate <=> S-Farnesyl protein. trans,trans-Farnesyl diphosphate + Protein-cysteine <=> S-Farnesyl protein + Diphosphate (R09844, EC 2.5.1.58). Catalysed by protein farnesyltransferase subunit beta: Fntb (116917760); protein farnesyltransferase/geranylgeranyltransferase type-1 subunit alpha: Fnta (116916055).
  S-Farnesyl protein <=> Protein C-terminal S-farnesyl-L-cysteine. S-Farnesyl protein + H2O <=> Protein C-terminal S-farnesyl-L-cysteine + Peptide (R09845, EC 3.4.24.84). Catalysed by STE24 endopeptidase: 116915411; intramembrane prenyl-peptidase: Sras (116931357).
  Protein C-terminal S-farnesyl-L-cysteine <=> Protein C-terminal S-farnesyl-L-cysteine methyl ester. S-Adenosyl-L-methionine + Protein C-terminal S-farnesyl-L-cysteine <=> S-Adenosyl-L-homocysteine + Protein C-terminal S-farnesyl-L-cysteine methyl ester (R04496, EC 2.1.1.100). Catalysed by protein-S-isoprenylcysteine O-methyltransferase: ste14 (116918802).
  Zymosterol <=> 5alpha-Cholest-8-en-3beta-ol. Zymosterol + NADPH + H+ <=> 5alpha-Cholest-8-en-3beta-ol + NADP+ (R07498, EC 1.3.1.72). Catalysed by Delta24-sterol reductase: 116922850, 116931952.
  Acyl-carrier protein + Malonyl-CoA <=> Malonyl-[acyl-carrier protein]. Malonyl-CoA + Acyl-carrier protein <=> CoA + Malonyl-[acyl-carrier protein] (R01626, EC 2.3.1.39). Catalysed by [acyl-carrier-protein] S-malonyltransferase: beg (116930756).
  Acetyl-CoA + Oxaloacetate <=> Citrate. ATP + Citrate + CoA <=> ADP + Orthophosphate + Acetyl-CoA + Oxaloacetate (R00352, EC 2.3.3.8). Catalysed by ATP citrate (pro-S)-lyase: ATPCL (116918736).
  Acetyl-CoA <=> Malonyl-CoA. ATP + Acetyl-CoA + HCO3- <=> ADP + Orthophosphate + Malonyl-CoA (R00742, EC 6.4.1.2). Catalysed by acetyl-CoA carboxylase / biotin carboxylase 1: ACC (116922753).
  Acetaldehyde <=> Acetate. Acetaldehyde + NAD+ + H2O <=> Acetate + NADH + H+ (R00710, EC 1.2.1.3). Catalysed by aldehyde dehydrogenase (NAD+): 116921253, Aldh (116922824), 116931188, 116932326, 116932752; aldehyde dehydrogenase family 9 member A1: 116918997; aldehyde dehydrogenase family 7 member A1: Aldh7A1 (116923820).
  Propanoyl-CoA + Acetyl-CoA <=> 2-Methylacetoacetyl-CoA. Propanoyl-CoA + Acetyl-CoA <=> CoA + 2-Methylacetoacetyl-CoA (R00927, EC 2.3.1.16). Catalysed by acetyl-CoA acyltransferase 2: 116923473, 123472519; acetyl-CoA acyltransferase: Mtpbeta.
  trans-Cinnamate <=> Cinnamoyl-CoA. ATP + trans-Cinnamate + CoA <=> AMP + Diphosphate + Cinnamoyl-CoA (R02255, EC 6.2.1.12). Catalysed by 4-coumarate--CoA ligase: 116929152, 116929155, 116929698, 116929701, 116929702, 116929703, 116930147, 123466554.
  Acetaldehyde <=> Acetate. Acetaldehyde + NADP+ + H2O <=> Acetate + NADPH + H+ (R00711, EC 1.2.1.5). Catalysed by aldehyde dehydrogenase (NAD(P)+): Aldh-III (116915385).
  Very-long-chain acyl-CoA + Malonyl-CoA <=> Very-long-chain 3-oxoacyl-CoA. Very-long-chain acyl-CoA + Malonyl-CoA <=> Very-long-chain 3-oxoacyl-CoA + CO2 + CoA (R10825, EC 2.3.1.199). Catalysed by elongation of very long chain fatty acids protein 6: Baldspot (116932723); elongation of very long chain fatty acids protein 4: 116916395, 116917304, 116926066; elongation of very long chain fatty acids protein 7: 116916398, 116916400, 116916872, 116917582, 116920302.
  Malonyl-CoA <=> Dodecanoyl-[acyl-carrier protein]. Malonyl-CoA + Acetyl-CoA <=> Dodecanoyl-[acyl-carrier protein] (R11671). Catalysed by [acyl-carrier-protein] S-malonyltransferase: beg.
  4-Hydroxybenzoate + all-trans-Nonaprenyl diphosphate <=> 3-Nonaprenyl-4-hydroxybenzoate. all-trans-Nonaprenyl diphosphate + 4-Hydroxybenzoate <=> Diphosphate + 3-Nonaprenyl-4-hydroxybenzoate (R07273, EC 2.5.1.39). Catalysed by 4-hydroxybenzoate polyprenyltransferase: Coq2.
  L-Aspartate <=> Oxaloacetate. L-Aspartate + 2-Oxoglutarate <=> Oxaloacetate + L-Glutamate (R00355, EC 2.6.1.1). Catalysed by aspartate aminotransferase, cytoplasmic: Got1; aspartate aminotransferase, mitochondrial: Got2.
  Pyruvate <=> Phosphoenolpyruvate. ATP + Pyruvate <=> ADP + Phosphoenolpyruvate (R00200, EC 2.7.1.40). Catalysed by pyruvate kinase: 116917251.
  Pyruvate <=> Acetyl-CoA. Pyruvate + CoA + NAD+ <=> Acetyl-CoA + CO2 + NADH + H+ (R00209, EC 1.2.1.104). Catalysed by pyruvate dehydrogenase E1 component subunit alpha: 116921652; pyruvate dehydrogenase E1 component subunit beta: Pdhb (116922091); dihydrolipoyl dehydrogenase: 116925843; pyruvate dehydrogenase E2 component (dihydrolipoyllysine-residue acetyltransferase): muc (116916296).
  Oxaloacetate <=> Phosphoenolpyruvate. GTP + Oxaloacetate <=> GDP + Phosphoenolpyruvate + CO2 (R00431, EC 4.1.1.32). Catalysed by phosphoenolpyruvate carboxykinase (GTP): 116918945, 116925370.
  Oxaloacetate <=> Phosphoenolpyruvate. ITP + Oxaloacetate <=> IDP + Phosphoenolpyruvate + CO2 (R00726, EC 4.1.1.32). Catalysed by phosphoenolpyruvate carboxykinase (GTP): 116918945, 116925370.
  Caffeate <=> Caffeoyl-CoA. ATP + Caffeate + CoA <=> AMP + Diphosphate + Caffeoyl-CoA (R01943, EC 6.2.1.12). Catalysed by 4-coumarate--CoA ligase: 116929152, 116929155, 116929698, 116929701, 116929702, 116929703, 116930147, 123466554.
  Ferulate <=> Feruloyl-CoA. ATP + Ferulate + CoA <=> AMP + Diphosphate + Feruloyl-CoA (R02194, EC 6.2.1.12). Catalysed by 4-coumarate--CoA ligase: 116929152, 116929155, 116929698, 116929701, 116929702, 116929703, 116930147, 123466554.
  Sinapyl alcohol <=> Syringyl lignin (R03919, EC 1.11.1.7). Catalysed by peroxidase: 116934829; peroxiredoxin 6: Prx6a (116918220).
  Sinapate <=> Sinapoyl-CoA. ATP + Sinapate + CoA <=> AMP + Diphosphate + Sinapoyl-CoA (R02221, EC 6.2.1.12). Catalysed by 4-coumarate--CoA ligase: 116929152, 116929155, 116929698, 116929701, 116929702, 116929703, 116930147, 123466554.
  5-Hydroxyferulic acid <=> 5-Hydroxyferuloyl-CoA. 5-Hydroxyferulic acid + CoA + ATP <=> 5-Hydroxyferuloyl-CoA + AMP + Diphosphate (R06583, EC 6.2.1.12). Catalysed by 4-coumarate--CoA ligase: 116929152, 116929155, 116929698, 116929701, 116929702, 116929703, 116930147, 123466554.
  3,4-Dihydroxy-L-phenylalanine <=> Dopamine. 3,4-Dihydroxy-L-phenylalanine <=> Dopamine + CO2 (R02080, EC 4.1.1.28). Catalysed by aromatic-L-amino-acid/L-tryptophan decarboxylase: 116919686, 116934216.
  Dopamine <=> 3,4-Dihydroxyphenylacetaldehyde. Dopamine + H2O + Oxygen <=> 3,4-Dihydroxyphenylacetaldehyde + Ammonia + Hydrogen peroxide (R04300, EC 1.4.3.4). Catalysed by monoamine oxidase: 116919623.
  L-Tyrosine <=> 3-(4-Hydroxyphenyl)pyruvate. L-Tyrosine + 2-Oxoglutarate <=> 3-(4-Hydroxyphenyl)pyruvate + L-Glutamate (R00734, EC 2.6.1.1, 2.6.1.5). Catalysed by tyrosine aminotransferase: Tat; aspartate aminotransferase, cytoplasmic: Got1; aspartate aminotransferase, mitochondrial: Got2.
  L-Tyrosine <=> Tyramine. L-Tyrosine <=> Tyramine + CO2 (R00736, EC 4.1.1.28). Catalysed by aromatic-L-amino-acid/L-tryptophan decarboxylase: 116919686, 116934216.
  L-Tyrosine <=> 3,4-Dihydroxy-L-phenylalanine. L-Tyrosine + Tetrahydrobiopterin + Oxygen <=> 3,4-Dihydroxy-L-phenylalanine + 4a-Hydroxytetrahydrobiopterin (R07212, EC 1.14.16.2). Catalysed by tyrosine 3-monooxygenase: 116920573.
  Coniferyl alcohol <=> Guaiacyl lignin (R02596, EC 1.11.1.7). Catalysed by peroxidase: 116934829; peroxiredoxin 6: Prx6a.
  4-Coumaryl alcohol <=> p-Hydroxyphenyl lignin (R04007, EC 1.11.1.7). Catalysed by peroxidase: 116934829; peroxiredoxin 6: Prx6a.
  Dimethylallyl diphosphate <=> tRNA containing 6-isopentenyladenosine. Dimethylallyl diphosphate + tRNA adenine <=> Diphosphate + tRNA containing 6-isopentenyladenosine (R01122, EC 2.5.1.75). Catalysed by tRNA dimethylallyltransferase: 116919040.
  Menaquinol <=> 2,3-Epoxymenaquinone. 2,3-Epoxymenaquinone + Gla protein + H2O <=> Menaquinol + Gla protein precursor + CO2 + Oxygen (R09991, EC 4.1.1.90). Catalysed by vitamin K-dependent gamma-carboxylase: 116932807.
  Menaquinone <=> 2,3-Epoxymenaquinone. 2,3-Epoxymenaquinone + Dithiothreitol <=> Menaquinone + Oxidized dithiothreitol + H2O (R09992, EC 1.17.4.4). Catalysed by vitamin-K-epoxide reductase (warfarin-sensitive): Vkor (123471513).
  Phylloquinone <=> Vitamin K1 epoxide. Phylloquinone + Oxidized dithiothreitol + H2O <=> Vitamin K1 epoxide + Dithiothreitol (R03511, EC 1.17.4.4). Catalysed by vitamin-K-epoxide reductase (warfarin-sensitive): Vkor.
  Phylloquinol <=> Vitamin K1 epoxide. Gla protein + Vitamin K1 epoxide + H2O <=> Gla protein precursor + Phylloquinol + CO2 + Oxygen (R05144, EC 4.1.1.90). Catalysed by vitamin K-dependent gamma-carboxylase: 116932807.
  L-Histidine <=> Histamine. L-Histidine <=> Histamine + CO2 (R01167, EC 4.1.1.22). Catalysed by histidine decarboxylase: Hdc (116921661).
  L-Glutamate <=> 2-Oxoglutarate. 2 L-Glutamate + NAD+ <=> L-Glutamine + 2-Oxoglutarate + NADH + H+ (R00093, EC 1.4.1.14). Catalysed by glutamate synthase (NADH): 116920522.
  2-Oxoglutarate <=> Succinyl-CoA. 2-Oxoglutarate + CoA + NAD+ <=> Succinyl-CoA + CO2 + NADH + H+ (R08549, EC 1.2.1.105). Catalysed by 2-oxoglutarate dehydrogenase E1 component: Nc73EF (116921387); dihydrolipoyl dehydrogenase: 116925843; 2-oxoglutarate dehydrogenase E2 component (dihydrolipoamide succinyltransferase): 116915995.
  L-Glutamate <=> L-Glutamyl 5-phosphate. ATP + L-Glutamate <=> ADP + L-Glutamyl 5-phosphate (R00239, EC 2.7.2.11). Catalysed by delta-1-pyrroline-5-carboxylate synthetase: P5CS (116926292).
  Coproporphyrinogen III <=> Coproporphyrin III. Coproporphyrinogen III + 3 Oxygen <=> Coproporphyrin III + 3 Hydrogen peroxide (R04178, EC 1.3.3.15). Catalysed by protoporphyrinogen/coproporphyrinogen III oxidase: 116923442, 123472494.
  Heme <=> Biliverdin. Heme + 3 [Reduced NADPH---hemoprotein reductase] + 3 Oxygen <=> Biliverdin + CO + Fe2+ + 3 [Oxidized NADPH---hemoprotein reductase] + 3 H2O (R00311, EC 1.14.14.18). Catalysed by heme oxygenase 2: Ho (116920280).
  Heme <=> Heme O. Heme + H2O + trans,trans-Farnesyl diphosphate <=> Heme O + Diphosphate (R07411, EC 2.5.1.141). Catalysed by heme o synthase: Cox10 (116915984).
  Heme O <=> Heme A. Heme O + H2O + 2 Acceptor <=> Heme A + 2 Reduced acceptor (R07412, EC 1.17.99.9). Catalysed by heme a synthase: 116918563.
  3-Phospho-D-glycerate <=> 3-Phospho-D-glyceroyl phosphate. ATP + 3-Phospho-D-glycerate <=> ADP + 3-Phospho-D-glyceroyl phosphate (R01512, EC 2.7.2.3). Catalysed by phosphoglycerate kinase: Pgk (116919202).
  3-Phospho-D-glycerate <=> 3-Phosphonooxypyruvate. 3-Phospho-D-glycerate + NAD+ <=> 3-Phosphonooxypyruvate + NADH + H+ (R01513, EC 1.1.1.95). Catalysed by D-3-phosphoglycerate dehydrogenase / 2-oxoglutarate reductase: 116917763.
  L-Serine <=> Pyruvate. L-Serine <=> Pyruvate + Ammonia (R00220, EC 4.3.1.19). Catalysed by threonine dehydratase: 116925392.
  L-Serine <=> O-Phospho-L-serine. O-Phospho-L-serine + H2O <=> L-Serine + Orthophosphate (R00582, EC 3.1.3.3). Catalysed by phosphoserine phosphatase: aay (116925571).
  O-Phospho-L-serine <=> 3-Phosphonooxypyruvate. O-Phospho-L-serine + 2-Oxoglutarate <=> 3-Phosphonooxypyruvate + L-Glutamate (R04173, EC 2.6.1.52). Catalysed by phosphoserine aminotransferase: 116930269.
  L-Serine <=> L-Cysteine. L-Serine + Hydrogen sulfide <=> L-Cysteine + H2O (R00891, EC 4.2.1.22). Catalysed by cystathionine beta-synthase: 116930449, 123475910.
  L-Serine <=> L-Cystathionine. L-Serine + L-Homocysteine <=> L-Cystathionine + H2O (R01290, EC 4.2.1.22). Catalysed by cystathionine beta-synthase: 116930449, 123475910.
  L-Cystathionine <=> L-Cysteine. L-Cystathionine + H2O <=> L-Cysteine + Ammonia + 2-Oxobutanoate (R01001, EC 4.4.1.1). Catalysed by cystathionine gamma-lyase: 116917273, 116917283.
  L-Cystathionine <=> L-Homocysteine. L-Cystathionine + H2O <=> L-Homocysteine + Ammonia + Pyruvate (R01286, EC 4.4.1.13). Catalysed by kynurenine---oxoglutarate transaminase / cysteine-S-conjugate beta-lyase / glutamine---phenylpyruvate transaminase: Kyat (116929659).
  L-Homocysteine <=> L-Methionine. 5-Methyltetrahydrofolate + L-Homocysteine <=> Tetrahydrofolate + L-Methionine (R00946, EC 2.1.1.13). Catalysed by 5-methyltetrahydrofolate--homocysteine methyltransferase: 116934370.
  2-Oxo-5-methylthiopentanoic acid <=> Homomethionine. 2-Oxo-5-methylthiopentanoic acid + L-Amino acid <=> Homomethionine + 2-Oxo acid (R08622, EC 2.6.1.-). Catalysed by branched-chain amino acid aminotransferase: 116935120, 123476796.
  L-Homocysteine <=> L-Methionine. S-Methyl-L-methionine + L-Homocysteine <=> 2 L-Methionine (R11063, EC 2.1.1.10). Catalysed by homocysteine S-methyltransferase: 116923516.
  D-Glycerate <=> 2-Phospho-D-glycerate. D-Glycerate + ATP <=> 2-Phospho-D-glycerate + ADP (R08572, EC 2.7.1.165). Catalysed by glycerate 2-kinase: 116925053.
  2-Phospho-D-glycerate <=> Phosphoenolpyruvate. 2-Phospho-D-glycerate <=> Phosphoenolpyruvate + H2O (R00658, EC 4.2.1.11). Catalysed by enolase 1/2/3: Eno (116929383).
  2-Phospho-D-glycerate <=> 3-Phospho-D-glycerate (R01518, EC 5.4.2.11). Catalysed by 2,3-bisphosphoglycerate-dependent phosphoglycerate mutase: 116935138.
  Ammonia <=> L-Glutamine. L-Glutamine + H2O <=> L-Glutamate + Ammonia (R00256, EC 3.5.1.2, 6.3.5.5). Catalysed by glutaminase: GLS (116922051); carbamoyl-phosphate synthase / aspartate carbamoyltransferase / dihydroorotase: rudimentary.
  L-Proline <=> (S)-1-Pyrroline-5-carboxylate. L-Proline + NAD+ <=> (S)-1-Pyrroline-5-carboxylate + NADH + H+ (R01248, EC 1.5.1.2). Catalysed by pyrroline-5-carboxylate reductase: 116920887, 116921595, 123466399.
  L-Proline <=> (S)-1-Pyrroline-5-carboxylate. L-Proline + NADP+ <=> (S)-1-Pyrroline-5-carboxylate + NADPH + H+ (R01251, EC 1.5.1.2). Catalysed by pyrroline-5-carboxylate reductase: 116920887, 116921595, 123466399.
  L-Proline <=> (S)-1-Pyrroline-5-carboxylate. L-Proline + Quinone <=> (S)-1-Pyrroline-5-carboxylate + Hydroquinone (R01253, EC 1.5.5.2). Catalysed by proline dehydrogenase: slgA (116929696).
  ATP + Glycerol <=> ADP + sn-Glycerol 3-phosphate (R00847, EC 2.7.1.30). Catalysed by glycerol kinase: 116921409, mri (116925358).
  ATP + Glycerone <=> ADP + Glycerone phosphate (R01011, EC 2.7.1.29). Catalysed by triose/dihydroxyacetone kinase / FAD-AMP lyase (cyclizing): 116920089, 116921152.
  ADP <=> ATP. ATP + H2O <=> ADP + Orthophosphate (R00086, EC 3.6.1.5). Catalysed by apyrase: 116927395.
  ATP + 1-Acylglycerol <=> ADP + 1-Acyl-sn-glycerol 3-phosphate (R02757, EC 2.7.1.94). Catalysed by acylglycerol kinase: Mulk (116915903).
  Links 1-Acylglycerol and Glycerol. 1-Acylglycerol + H2O <=> Glycerol + Fatty acid (R01351, EC 3.1.1.23). Catalysed by acylglycerol lipase: 116921289; abhydrolase domain-containing protein 16A: 116923395, 123476005.
  Links Glycerol and D-Glyceraldehyde. Glycerol + NAD+ <=> D-Glyceraldehyde + NADH + H+ (R01036, EC 1.1.1.21). Catalysed by aldehyde reductase: 116918337, 116931898, 116932375.
  Links D-Glyceraldehyde and D-Glycerate. D-Glyceraldehyde + NAD+ + H2O <=> D-Glycerate + NADH + H+ (R01752, EC 1.2.1.3). Catalysed by aldehyde dehydrogenase (NAD+): 116921253, Aldh, 116931188, 116932326, 116932752; aldehyde dehydrogenase family 9 member A1: 116918997; aldehyde dehydrogenase family 7 member A1: Aldh7A1.
  Links Triacylglycerol and 1,2-Diacyl-sn-glycerol. Triacylglycerol + H2O <=> 1,2-Diacyl-sn-glycerol + Fatty acid (R02250, EC 3.1.1.3). Catalysed by pancreatic triacylglycerol lipase: 116916275, 116928120, 116928132, 116930719, 116930721; pancreatic lipase-related protein 2: 116928119; gastric triacylglycerol lipase: 116921585, 116921718.

The pathway described above: Biosynthesis of secondary metabolites - Daphnia magna (water flea)
KEGG pathway dmk01110
Class: Pathway map
